One subsystem of SRR9274882.asm1 (Gibbons-Lab/2021_microbiome_course_data), a genome-scale metabolic model of an organism or community that the file does not name: 6 reactions and 4 genes.
The model file names no subsystems; reactions are grouped by the subsystem or pathway that their identifiers have in BiGG, VMH, KEGG or MetaCyc, so a group may be only a fragment of its pathway.

1. Alpha amylase, EC 3.2.1.1
   Starch => Dextrin  (extracellular space)
   Genes: k141_64_39

2. Arabinose reductase, EC 1.1.1.2, 1.1.1.21
   L-Arabinose + H+ + Nicotinamide adenine dinucleotide phosphate - reduced <=> L Arabinitol + Nicotinamide adenine dinucleotide phosphate  (cytosol)
   Genes: k141_44_278

3. Gluconokinase, EC 2.7.1.12
   ATP + D Gluconate <=> 6-Phospho-D-gluconate + ADP + H+  (cytosol)

4. Methyl cis aconitase
   2-Methylcitrate <=> Methylisocitrate  (cytosol)

5. Maltodextrin glucosidase  dextrin
   Dextrin + 2 H2O => 2 D-Glucose  (cytosol)
   Genes: k141_101_52

6. Tartrate decarboxylase, EC 4.1.1.73
   H+ + L-tartrate => CO2 + (R)-Glycerate  (cytosol)
   Genes: k141_64_6

Genes: k141_64_39, k141_44_278, k141_101_52, k141_64_6

Subsystem: Carbohydrates and related molecules